One subsystem of 16bestgem Ectocarpus sp7, a genome-scale metabolic model of Ectocarpus: 4 reactions and 16 genes.

1. RXN-20514
   a 1-arachidonoyl-2-acyl-sn-glycerol 3-phosphate + H2O -> a 1-arachidonoyl-2-acyl-sn-glycerol + phosphate  (cytosol)
   Genes: (Ec_12_008890_1 and Ec_12_008890_2 and Ec_16_001320_1 and Ec_16_001320_2) or (Ec_11_005480_1) or (Ec_16_002210_1) or (Ec_07_006860_1) or (Ec_04_001210_1) or (Ec_12_003140_1 and Ec_12_003140_2) or (Ec_12_008890_2 and Ec_12_008890_1) or (Ec_16_001320_1 and Ec_16_001320_2)

2. diacylglycerol cholinephosphotransferase
   a 1-arachidonoyl-2-acyl-sn-glycerol + CDP-choline -> a 1-arachidonoyl-2-acyl-sn-glycero-3-phosphocholine + CMP + H+  (cytosol)
   Genes: (Ec_05_001740_1) or (Ec_14_003790_1) or (Ec_24_001810_1) or (Ec_01_005380_1)

3. RXN-20551
   H2O + a 2-lyso-(N-arachidonoyl)ethanolamine plasmalogen -> a 1-O-(alk-1-enyl)-sn-3-phosphoglycerol + anandamide + H+  (cytosol)
   Genes: Ec_16_001710_1

4. RXN-20553
   an N-(arachidonoyl)ethanolamine plasmalogen + H2O -> a 2-acyl-1-Z-alk-1-enyl-sn-glycerol 3-phosphoate + anandamide + H+  (cytosol)
   Genes: Ec_08_003110_1

Subsystem: anandamide biosynthesis II